Pathway: Ascorbate and aldarate metabolism - Achromobacter sp. 77
KEGG pathway acho00053
Organism: Achromobacter sp. 77 (Prokaryotes > Bacteria > Betaproteobacteria > Achromobacter)
The steps and any description are KEGG's general ones. This genome's genes are matched to them by orthology.
Only part of this genome's gene assignments is listed here.
Class: Metabolism > Carbohydrate metabolism

[Reactions]
* UDP-glucose => UDP-glucuronate. UDP-glucose + H2O + 2 NAD+ <=> UDP-glucuronate + 2 NADH + 2 H+ (R00286, EC 1.1.1.22). Catalysed by UDPglucose 6-dehydrogenase: H4P35_01060.
* L-Gulonate <=> L-Gulono-1,4-lactone. L-Gulono-1,4-lactone + H2O <=> L-Gulonate (R02933, EC 3.1.1.17). Catalysed by gluconolactonase: H4P35_13290, H4P35_13660.
* D-Glucuronolactone <=> D-Glucarate. D-Glucuronolactone + NAD+ + 2 H2O <=> D-Glucarate + NADH + H+ (R02957, EC 1.2.1.3). Catalysed by aldehyde dehydrogenase (NAD+): H4P35_10130, H4P35_23440.
* D-Glucarate <=> 5-Dehydro-4-deoxy-D-glucarate. D-Glucarate <=> 5-Dehydro-4-deoxy-D-glucarate + H2O (R02752, EC 4.2.1.40). Catalysed by glucarate dehydratase: gudD (H4P35_17515).
* 5-Dehydro-4-deoxy-D-glucarate <=> 2,5-Dioxopentanoate. 5-Dehydro-4-deoxy-D-glucarate <=> 2,5-Dioxopentanoate + H2O + CO2 (R02279, EC 4.2.1.41). Catalysed by 5-dehydro-4-deoxyglucarate dehydratase: kdgD (H4P35_13670), kdgD (H4P35_13695).
* 2,5-Dioxopentanoate <=> 2-Oxoglutarate. 2,5-Dioxopentanoate + NADP+ + H2O <=> 2-Oxoglutarate + NADPH + H+ (R00264, EC 1.2.1.26, 1.2.1.3). Catalysed by aldehyde dehydrogenase (NAD+): H4P35_10130, H4P35_23440; 2,5-dioxopentanoate dehydrogenase: H4P35_13675.
* 5-Dehydro-4-deoxy-D-glucarate <=> 2-Hydroxy-3-oxopropanoate + Pyruvate. 5-Dehydro-4-deoxy-D-glucarate <=> Pyruvate + 2-Hydroxy-3-oxopropanoate (R02754, EC 4.1.2.20). Catalysed by 2-dehydro-3-deoxyglucarate aldolase: garL (H4P35_16180).
* 2-Hydroxy-3-oxopropanoate + Pyruvate <=> 2-Dehydro-3-deoxy-D-glucarate (R03277, EC 4.1.2.20). Catalysed by 2-dehydro-3-deoxyglucarate aldolase: garL.
* D-Glucarate <=> 2-Dehydro-3-deoxy-D-glucarate. D-Glucarate <=> 2-Dehydro-3-deoxy-D-glucarate + H2O (R08056, EC 4.2.1.40). Catalysed by glucarate dehydratase: gudD.
* D-Galacturonate => D-Galactaro-1,5-lactone. D-Galacturonate + NAD+ <=> D-Galactaro-1,5-lactone + NADH + H+ (R10841, EC 1.1.1.203). Catalysed by uronate dehydrogenase: H4P35_22900.
* D-Galactarate <=> 5-Dehydro-4-deoxy-D-glucarate. D-Galactarate <=> 5-Dehydro-4-deoxy-D-glucarate + H2O (R05608, EC 4.2.1.42). Catalysed by galactarate dehydratase: garD (H4P35_13665); L-talarate/galactarate dehydratase: H4P35_21850.
